One subsystem of AGORA2 Escherichia coli KTE205, a genome-scale metabolic model of Escherichia coli KTE205, version 2.01: 3 reactions and 1 gene.

reaction | equation | compartment | EC | gene rule | PMID
3-fluorocyclohexadiene-cis,cis-1,2-diol-1-carboxylate:NAD+oxidoreductase (decarboxylating) | 3-Fluorocyclohexadiene-cis,cis-1,2-diol-1-carboxylate + NAD+ -> 3-Fluorocatechol + CO2 + NADH | cytosol | - | WP_000347657.1 | -
4-fluorocyclohexadiene-cis,cis-1,2-diol-1-carboxylate:NAD+oxidoreductase (decarboxylating) | 4-Fluorocyclohexadiene-cis,cis-1,2-diol-1-carboxylate + NAD+ <-> 4-Fluorocatechol + CO2 + NADH | cytosol | - | WP_000347657.1 | -
5-Fluorocyclohexadiene-cis,cis-1,2-diol-1-carboxylate:NAD+oxidoreductase (decarboxylating) | 5-Fluorocyclohexadiene-cis,cis-1,2-diol-1-carboxylate + NAD+ <-> 4-Fluorocatechol + CO2 + NADH | cytosol | - | WP_000347657.1 | -

Subsystem: Fluorobenzoate degradation